Vitamin A metabolism in Bacillus cereus K 5975c
Subsystem of AGORA2 Bacillus cereus K 5975c, a genome-scale metabolic model of Bacillus cereus K 5975c, version 2.01. It holds 4 reactions and 10 genes.

1. Retinol Dehydrogenase (All-Trans) (RDH1), EC 1.1.1.1, 1.1.1.105
   NAD+ + All-trans-Retinol <=> H+ + NADH + All-trans-Retinal  (cytosol)
   Genes: WP_000901742.1 or IGY_RS05870 or WP_016078090.1 or WP_000644526.1 or IGY_RS16915 or WP_001158664.1 or IGY_RS14665
   Rhea 21287; KEGG R02124; MetaNetX MNXR103439

2. Retinol Isomerase (11-Cis) (RETI1), EC 5.2.1.7
   All-trans-Retinol <=> 11-cis-retinol  (cytosol)
   Genes: WP_001231042.1
   MetaNetX MNXR104002

3. Long-Chain-Alcohol O-Fatty-Acyltransferase (HMR_6671), EC 2.3.1.75, 2.3.1.76, 2.3.1.135
   Palmitoyl-CoA (n-C16:0CoA) + 11-cis-retinol <=> 11-Cis-Retinyl-Palmitate + CoA  (cytosol)
   Genes: IGY_RS00930 or WP_000067215.1
   KEGG R08381

4. Acyl-CoA:retinol O-acyltransferase (RTNLAT)
   Acyl coenzyme A + All-trans-Retinol <=> Retinyl Ester + CoA + H+  (cytosol)
   Genes: WP_000067215.1 or IGY_RS00930